One subsystem of Path2Models BMID000000141347, a genome-scale metabolic model of Idiomarina loihiensis (strain ATCC BAA-735 / DSM 15497 / L2-TR): 19 reactions and 24 genes.
The model assigns no subsystems; reactions are grouped by the KEGG pathway of their KEGG reaction, so a group may be only a fragment of its pathway. Arrows are two-way because the pipeline did not curate directions.

1. D-fructose-1,6-bisphosphate D-glyceraldehyde-3-phosphate-lyase (glycerone-phosphate-forming), EC 4.1.2.13
   D-fructofuranose 1,6-bisphosphate(4-) <=> D-glyceraldehyde 3-phosphate + glycerone phosphate  (intracellular)
   Genes: fba [IL2211] or MetaCyc_GI0U_2226_MONOMER

2. 2-deoxy-D-ribose-5-phosphate acetaldehyde-lyase (D-glyceraldehyde-3-phosphate-forming), EC 4.1.2.4
   D-glyceraldehyde 3-phosphate + acetaldehyde <=> 2-deoxy-D-ribofuranose 5-phosphate(2-)  (intracellular)
   Genes: deoC [IL1883] or MetaCyc_GI0U_1893_MONOMER

3. 2-deoxy-D-ribose 1-phosphate 1,5-phosphomutase, EC 5.4.2.7
   2-deoxy-alpha-D-ribose 1-phosphate(2-) <=> 2-deoxy-D-ribofuranose 5-phosphate(2-)  (intracellular)
   Genes: IL_RS09655 [IL1881] or MetaCyc_GI0U_1891_MONOMER

4. Sedoheptulose-7-phosphate:D-glyceraldehyde-3-phosphate glycolaldehyde transferase, EC 2.2.1.1
   sedoheptulose 7-phosphate(2-) + D-glyceraldehyde 3-phosphate <=> D-xylulose 5-phosphate(2-) + D-ribose 5-phosphate  (intracellular)
   Genes: tkt [IL2214] or MetaCyc_GI0U_2229_MONOMER

5. ATP:D-ribose-5-phosphate diphosphotransferase, EC 2.7.6.1
   H(+) + AMP + 5-phosphoribosyl diphosphate <=> ATP + D-ribose 5-phosphate  (intracellular)
   Genes: IL_RS04720 [IL0929] or MetaCyc_GI0U_929_MONOMER

6. D-Ribose 1,5-phosphomutase, EC 5.4.2.2, 5.4.2.7
   alpha-D-ribose 1-phosphate(2-) <=> D-ribose 5-phosphate  (intracellular)
   Genes: IL_RS09655 [IL1881] or pgm [IL1471] or MetaCyc_GI0U_1891_MONOMER

7. D-ribose-5-phosphate aldose-ketose-isomerase, EC 5.3.1.20, 5.3.1.6
   D-ribulose 5-phosphate(2-) <=> D-ribose 5-phosphate  (intracellular)
   Genes: rpiA [IL2103] or MetaCyc_GI0U_2118_MONOMER

8. D-Ribulose-5-phosphate 3-epimerase, EC 5.1.3.1
   D-xylulose 5-phosphate(2-) <=> D-ribulose 5-phosphate(2-)  (intracellular)
   Genes: rpe [IL2324] or MetaCyc_GI0U_2341_MONOMER

9. D-Fructose 6-phosphate:D-glyceraldehyde-3-phosphate glycolaldehyde transferase, EC 2.2.1.1
   D-xylulose 5-phosphate(2-) + D-erythrose 4-phosphate(2-) <=> D-glyceraldehyde 3-phosphate + beta-D-fructofuranose 6-phosphate(2-)  (intracellular)
   Genes: tkt [IL2214] or MetaCyc_GI0U_2229_MONOMER

10. sedoheptulose-7-phosphate:D-glyceraldehyde-3-phosphate glyceronetransferase, EC 2.2.1.2
   D-erythrose 4-phosphate(2-) + beta-D-fructofuranose 6-phosphate(2-) <=> sedoheptulose 7-phosphate(2-) + D-glyceraldehyde 3-phosphate  (intracellular)

11. ATP:D-fructose-6-phosphate 1-phosphotransferase, EC 2.7.1.11
   H(+) + D-fructofuranose 1,6-bisphosphate(4-) + ADP <=> ATP + beta-D-fructofuranose 6-phosphate(2-)  (intracellular)
   Genes: IL_RS06225 [IL1211] or IL_RS11600 [IL2262] or MetaCyc_GI0U_1219_MONOMER

12. D-Fructose-1,6-bisphosphate 1-phosphohydrolase, EC 3.1.3.11
   H2O + D-fructofuranose 1,6-bisphosphate(4-) <=> beta-D-fructofuranose 6-phosphate(2-) + phosphate  (intracellular)
   Genes: IL_RS11600 [IL2262] or IL_RS06225 [IL1211] or MetaCyc_GI0U_2277_MONOMER

13. alpha-D-Glucose 6-phosphate ketol-isomerase, EC 5.3.1.9
   beta-D-fructofuranose 6-phosphate(2-) <=> alpha-D-glucose 6-phosphate(2-)  (intracellular)
   Genes: pgi [IL0570] or MetaCyc_GI0U_570_MONOMER

14. alpha-D-Glucose 6-phosphate ketol-isomerase, EC 5.1.3.15, 5.3.1.9
   alpha-D-glucose 6-phosphate(2-) <=> beta-D-glucose 6-phosphate(2-)  (intracellular)
   Genes: pgi [IL0570]

15. ADP:D-fructose-6-phosphate 1-phosphotransferase, EC 2.7.1.146
   H(+) + AMP + D-fructofuranose 1,6-bisphosphate(4-) <=> ADP + beta-D-fructofuranose 6-phosphate(2-)  (intracellular)
   Genes: IL_RS06225 [IL1211] or IL_RS11600 [IL2262]

16. D-glucose:ubiquinone oxidoreductase, EC 1.1.5.2
   D-glucono-1,5-lactone + Ubiquinol <=> D-glucopyranose + Ubiquinone  (intracellular)
   Genes: IL_RS04020 [IL0790]

17. D-glucose:acceptor 1-oxidoreductase, EC 1.1.99.10, 1.1.99.35
   AH2 + D-glucono-1,5-lactone <=> D-glucopyranose + an oxidized electron acceptor  (intracellular)
   Genes: IL_RS04020 [IL0790] or MetaCyc_GI0U_789_MONOMER or MetaCyc_GI0U_2595_MONOMER

18. beta-D-Glucose:NADP+ 1-oxoreductase, EC 1.1.1.119, 1.1.1.47
   H(+) + D-glucono-1,5-lactone + NADPH <=> beta-D-glucose + NADP(+)  (intracellular)
   Genes: MetaCyc_GI0U_789_MONOMER or MetaCyc_GI0U_2595_MONOMER

19. D-Glucono-1,5-lactone lactonohydrolase, EC 3.1.1.17
   H2O + D-glucono-1,5-lactone <=> H(+) + D-gluconate  (intracellular)

Genes: fba, MetaCyc_GI0U_2226_MONOMER, IL_RS06225, IL_RS11600, MetaCyc_GI0U_1219_MONOMER, MetaCyc_GI0U_2277_MONOMER, pgi, MetaCyc_GI0U_570_MONOMER, IL_RS09655, MetaCyc_GI0U_1891_MONOMER, deoC, MetaCyc_GI0U_1893_MONOMER, IL_RS04720, MetaCyc_GI0U_929_MONOMER, pgm, tkt, MetaCyc_GI0U_2229_MONOMER, rpiA, MetaCyc_GI0U_2118_MONOMER, rpe, MetaCyc_GI0U_2341_MONOMER, IL_RS04020, MetaCyc_GI0U_789_MONOMER, MetaCyc_GI0U_2595_MONOMER

Subsystem: Pentose phosphate pathway